One subsystem of AGORA2 Escherichia coli UM146, a genome-scale metabolic model of Escherichia coli UM146, version 2.01: 18 reactions and 20 genes.

1. L-aspartate oxidase, EC 1.4.3.16
   L-aspartate + Water + O2 => Hydrogen peroxide + Ammonium + Oxaloacetate  (cytosol)
   Genes: UM146_RS03970
   MetaNetX MNXR81763

2. L-aspartate oxidase, EC 1.4.3.16
   L-aspartate + Fumarate => proton + Iminoaspartate + Succinate  (cytosol)

3. quinolinate synthase, EC 4.1.99.-
   Dihydroxyacetone phosphate + Iminoaspartate => 2 Water + hydrogenphosphate + quinolinate(2-)  (cytosol)
   Genes: 869729.3.2967.peg
   MetaNetX MNXR84092

4. Nicotinate-Nucleotide Diphosphorylase (Carboxylating), EC 2.4.2.19
   2 proton + 5-Phospho-alpha-D-ribose 1-diphosphate + quinolinate(2-) => Carbon dioxide + Nicotinate D-ribonucleotide + Diphosphate  (cytosol)
   Genes: 869729.3.5019.peg
   Rhea 12736; KEGG R03348; MetaNetX MNXR101980

5. Nicotinate-Nucleotide Adenylyltransferase, EC 2.7.7.1, 2.7.7.18
   ATP + proton + Nicotinate D-ribonucleotide => Deamino-NAD+ + Diphosphate  (cytosol)
   Genes: 869729.3.3061.peg
   Rhea 22863; KEGG R03005; MetaNetX MNXR101978

6. NAD synthase (nh3), EC 6.3.1.5, 6.3.5.1
   ATP + Deamino-NAD+ + Ammonium => AMP + proton + Nicotinamide adenine dinucleotide + Diphosphate  (cytosol)
   Genes: 869729.3.1794.peg
   Rhea 21191; KEGG R00189; MetaNetX MNXR101897

7. Nicotinate-nucleotide dimethylbenzimidazole phosphoribosyltransferase, EC 2.4.2.21
   5,6-Dimethylbenzimidazole + Nicotinate D-ribonucleotide => N1-(5-Phospho-alpha-D-ribosyl)-5,6-dimethylbenzimidazole + proton + Nicotinate  (cytosol)
   Genes: UM146_RS07240
   MetaNetX MNXR3837

8. NAPRTase, EC 2.4.2.11
   proton + Nicotinate + 5-Phospho-alpha-D-ribose 1-diphosphate => Nicotinate D-ribonucleotide + Diphosphate  (cytosol)
   Genes: UM146_RS13360
   MetaNetX MNXR101910

9. Nicotinate D-Ribonucleotide Phosphohydrolase, EC 3.1.3.-, 3.1.3.5
   Water + Nicotinate D-ribonucleotide => Nicotinate D-ribonucleoside + hydrogenphosphate  (cytosol)
   Genes: UM146_RS20715 or UM146_RS20705 or UM146_RS15535 or UM146_RS20700
   Rhea 30938; KEGG R03346; MetaNetX MNXR102027

10. nucleotide phosphatase, EC 2.4.2.1
   proton + Nicotinate + alpha-D-Ribose 1-phosphate <=> Nicotinate D-ribonucleoside + hydrogenphosphate  (cytosol)
   Genes: UM146_RS23500
   MetaNetX MNXR3856

11. L-aspartate oxidase, EC 1.4.3.16
   L-aspartate + O2 => Hydrogen peroxide + proton + Iminoaspartate  (cytosol)
   Genes: 869729.3.825.peg
   MetaNetX MNXR81767

12. NAD Kinase, EC 2.7.1.23
   ATP + Nicotinamide adenine dinucleotide => ADP + proton + Nicotinamide adenine dinucleotide phosphate  (cytosol)
   Genes: UM146_RS03740
   Rhea 18632; KEGG R00104; MetaNetX MNXR101882

13. NAD kinase (dTTP), EC 2.7.1.23
   dTTP + Nicotinamide adenine dinucleotide => dTDP + proton + Nicotinamide adenine dinucleotide phosphate  (cytosol)
   Genes: UM146_RS03740
   MetaNetX MNXR94325

14. nicotinamide-nucleotide adenylyltransferase, EC 2.7.7.1, 2.7.7.18
   ATP + proton + NMN => Nicotinamide adenine dinucleotide + Diphosphate  (cytosol)
   Genes: UM146_RS21175 or UM146_RS23530
   Rhea 21363; KEGG R00137; MetaNetX MNXR95841

15. NMN phosphatase, EC 3.1.3.2
   ADP + proton + NMN => ATP + N-Ribosylnicotinamide  (cytosol)
   Genes: UM146_RS23530 or UM146_RS21175
   MetaNetX MNXR4644

16. Purine-Nucleoside Phosphorylase, EC 2.4.2.-, 2.4.2.1
   hydrogenphosphate + N-Ribosylnicotinamide <=> proton + Nicotinamide + alpha-D-Ribose 1-phosphate  (cytosol)
   Genes: UM146_RS23500
   KEGG R02294; MetaNetX MNXR103048

17. nicotinamidase, EC 3.5.1.19
   Water + Nicotinamide => Nicotinate + Ammonium  (cytosol)
   Genes: UM146_RS08580
   MetaNetX MNXR83458

18. NAD(P) transhydrogenase (B-specific), EC 1.6.1.1
   Nicotinamide adenine dinucleotide + Nicotinamide adenine dinucleotide phosphate - reduced <=> Nicotinamide adenine dinucleotide - reduced + Nicotinamide adenine dinucleotide phosphate  (cytosol)
   Genes: UM146_RS20835 or UM146_RS09435 or UM146_RS09440
   MetaNetX MNXR3771

Genes: UM146_RS03970, 869729.3.825.peg, UM146_RS03740, 869729.3.1794.peg, UM146_RS13360, UM146_RS21175, UM146_RS23530, UM146_RS08580, 869729.3.3061.peg, UM146_RS07240, 869729.3.5019.peg, UM146_RS23500, UM146_RS20715, UM146_RS20705, UM146_RS15535, UM146_RS20700, 869729.3.2967.peg, UM146_RS20835, UM146_RS09435, UM146_RS09440

Subsystem: NAD metabolism